bin1 (pavan-kumar-s/community_modelling): acetate conversion to acetyl-CoA
Organism: an organism or community that the file does not name
3 reactions and 1 gene.

1. Acetate:CoA ligase (AMP-forming), EC 6.2.1.1
   ATP + CoA + Acetate => PPi + H+ + AMP + Acetyl-CoA  (cytosol)
   Genes: NODE_7_82028_80073
   KEGG R00235; MetaNetX MNXR95413

2. ATP:acetate adenylyltransferase, EC 6.2.1.1
   ATP + Acetate => PPi + Acetyl adenylate  (cytosol)
   Genes: NODE_7_82028_80073
   KEGG R00316; MetaNetX MNXR105307

3. acetyl adenylate:CoA acetyltransferase, EC 6.2.1.1
   CoA + Acetyl adenylate => H+ + AMP + Acetyl-CoA  (cytosol)
   Genes: NODE_7_82028_80073
   KEGG R00236; MetaNetX MNXR105304